Gut microbiome atlas model msp_1335: Peptidoglycan biosynthesis
Organism: Anaeromassilibacillus sp. An172 (metagenomic species pangenome msp_1335)
10 reactions.
The model file names no subsystems; reactions are grouped by the subsystem or pathway that their identifiers have in BiGG, VMH, KEGG or MetaCyc, so a group may be only a fragment of its pathway.

- ATP + Ala-Ala + UDP-N-acetylmuramoyl-L-alanyl-D-glutamyl-L-lysine => ADP + Phosphate + H+ + UDP-N-acetylmuramoyl-L-alanyl-D-glutamyl-L-lysyl-D-alanyl-D-alanine in the cytosol. UDP-N-acetylmuramoyl-L-alanyl-D-glutamyl-L-lysine:alanyl-D-alanine (EC 6.3.2.10), no gene assigned.
- ATP + Ala-Ala + UDP-N-acetylmuramoyl-L-alanyl-gamma-D-glutamyl-L-lysine => ADP + Phosphate + H+ + UDPMurAc(oyl-L-Ala-D-gamma-Glu-L-Lys-D-Ala-D-Ala) in the cytosol. UDP-N-acetylmuramoyl-L-alanyl-D-glutamyl-L-lysine:alanyl-D-alanine (EC 6.3.2.10), no gene assigned.
- Undecaprenylphosphate + UDPMurAc(oyl-L-Ala-D-gamma-Glu-L-Lys-D-Ala-D-Ala) <=> UMP + MurAc(oyl-L-Ala-D-gamma-Glu-L-Lys-D-Ala-D-Ala)-diphospho- undecaprenol in the cytosol. UDPMurAc(oyl-L-Ala-D-gamma-Glu-L-Lys-D-Ala-D-Ala):undecaprenyl- (EC 2.7.8.13), no gene assigned.
- Undecaprenylphosphate + UDP-N-acetylmuramoyl-L-alanyl-D-glutamyl-6-carboxy-L-lysyl-D-alanyl- D-alanine <=> UMP + Undecaprenyl-diphospho-N-acetylmuramoyl-L-alanyl-D-glutamyl-meso-2-6-diaminopimeloyl-D-alanyl-D-alanine in the cytosol. UDPMurAc(oyl-L-Ala-D-gamma-Glu-L-Lys-D-Ala-D-Ala):undecaprenyl- (EC 2.7.8.13), no gene assigned.
- UDP-N-acetylglucosamine + Undecaprenyl-diphospho-N-acetylmuramoyl-L-alanyl-D-glutamyl-meso-2-6-diaminopimeloyl-D-alanyl-D-alanine <=> UDP + Undecaprenyl-diphospho-N-acetylmuramoyl--N-acetylglucosamine-L-ala-D-glu-meso-2-6-diaminopimeloyl-D-ala-D-ala in the cytosol. UDP-N-acetylglucosamine-N-acetylmuramyl-(pentapeptide)pyrophosphoryl-undecaprenol N-acetylglucosamine transferase (EC 2.4.1.227), no gene assigned.
- UDP-N-acetylglucosamine + MurAc(oyl-L-Ala-D-gamma-Glu-L-Lys-D-Ala-D-Ala)-diphospho- undecaprenol <=> UDP + Undecaprenyl-diphospho-N-acetylmuramoyl-(N-acetylglucosamine)-L-alanyl-gamma-D-glutamyl-L-lysyl-D-alanyl-D-alanine in the cytosol. UDP-N-acetylglucosamine-N-acetylmuramyl-(pentapeptide)pyrophosphoryl-undecaprenol N-acetylglucosamine transferase (EC 2.4.1.227), no gene assigned.
- ATP + NH3 + Undecaprenyl-diphospho-N-acetylmuramoyl-(N-acetylglucosamine)-L-alanyl-gamma-D-glutamyl-L-lysyl-D-alanyl-D-alanine => ADP + Phosphate + H+ + Undecaprenyl-diphospho-N-acetylmuramoyl-(N-acetylglucosamine)-L-alanyl-D-isoglutaminyl-L-lysyl-D-alanyl-D-alanine in the cytosol. Undecaprenyl-diphospho-N-acetylmuramoyl-(N-acetylglucosamine)- (EC 6.3.1.2), no gene assigned.
- Undecaprenyl-diphospho-N-acetylmuramoyl-(N-acetylglucosamine)-L-alanyl-D-isoglutaminyl-L-lysyl-D-alanyl-D-alanine + Glycyl-tRNA(Gly) <=> tRNA(Gly) + Und-PP-MurNAc-(GlcNAc)-L-Ala-D-isoglutaminyl-L-Lys-(Gly)-D-Ala-D-Ala in the cytosol. glycyl-tRNA:undecaprenyl-diphospho-N-acetylmuramoyl-(N-acetylglucosamine)-L-alanyl-D-isoglutaminyl-L-lysyl-D-alanyl-D-alanine N6-glycyltransferase (EC 2.3.2.-), no gene assigned.
- Undecaprenyl-diphospho-N-acetylmuramoyl-(N-acetylglucosamine)-L-alanyl-gamma-D-glutamyl-L-lysyl-D-alanyl-D-alanine + L-Alanyl-tRNA <=> tRNA(Ala) + Undecaprenyl-diphospho-N-acetylmuramoyl-(N-acetylglucosamine)-L-alanyl-gamma-D-glutamyl-L-lysyl-(L-alanyl)-D-alanyl-D-alanine in the cytosol. L-alanyl-tRNA:undecaprenyl-diphospho-N-acetylmuramoyl-(N-acetylglucosamine)-L-alanyl-gamma-D-glutamyl-L-lysyl-D-alanyl-D-alanine N6-alanyltransferase (EC 2.3.2.10), no gene assigned.
- H2O + Bactoprenyl diphosphate => Phosphate + H+ + Undecaprenylphosphate in the cytosol. Undecaprenyl-diphosphate phosphohydrolase (EC 3.6.1.27), no gene assigned.